Metabolic pathways - Planctomyces sp. SH-PL62 (part 2 of 7)
KEGG pathway plh01100
Organism: Planctomyces sp. SH-PL62 (Prokaryotes > Bacteria > Planctomycetota > Planctomyces)
Derived from the reference map by orthology, which does not show that the pathway is active here.

## Lysine biosynthesis, DAP aminotransferase pathway, aspartate => lysine (module M00527, complete in this genome)
4) (2S,4S)-4-Hydroxy-2,3,4,5-tetrahydrodipicolinate <=> 2,3,4,5-Tetrahydrodipicolinate. 2,3,4,5-Tetrahydrodipicolinate + NAD+ + H2O <=> (2S,4S)-4-Hydroxy-2,3,4,5-tetrahydrodipicolinate + NADH + H+ (R04198, EC 1.17.1.8). Catalysed by 4-hydroxy-tetrahydrodipicolinate reductase: dapB (VT85_14765). Alternatively: 2,3,4,5-Tetrahydrodipicolinate + NADP+ + H2O <=> (2S,4S)-4-Hydroxy-2,3,4,5-tetrahydrodipicolinate + NADPH + H+ (R04199, EC 1.17.1.8). Catalysed by 4-hydroxy-tetrahydrodipicolinate reductase: dapB.
5) 2,3,4,5-Tetrahydrodipicolinate <=> LL-2,6-Diaminoheptanedioate. LL-2,6-Diaminoheptanedioate + 2-Oxoglutarate <=> 2,3,4,5-Tetrahydrodipicolinate + L-Glutamate + H2O (R07613, EC 2.6.1.83). Catalysed by LL-diaminopimelate aminotransferase: dapL (VT85_02200).
6) LL-2,6-Diaminoheptanedioate <=> meso-2,6-Diaminoheptanedioate (R02735, EC 5.1.1.7). Catalysed by diaminopimelate epimerase: dapF (VT85_06435).
7) meso-2,6-Diaminoheptanedioate <=> L-Lysine. meso-2,6-Diaminoheptanedioate <=> L-Lysine + CO2 (R00451, EC 4.1.1.20). Catalysed by diaminopimelate decarboxylase: lysA (VT85_00400).

## Deoxyribonucleotide biosynthesis, ADP/GDP/CDP/UDP => dATP/dGTP/dCTP/dUTP (module M00053, complete in this genome)
1) ADP <=> dADP. dADP + Thioredoxin disulfide + H2O <=> Thioredoxin + ADP (R02017, EC 1.17.4.1). Catalysed by ribonucleoside-diphosphate reductase alpha chain: nrdA (VT85_13640), nrdJ (VT85_24355); ribonucleoside-diphosphate reductase beta chain: nrdB (VT85_13635).
2) dADP <=> dATP. ATP + dADP <=> ADP + dATP (R01137, EC 2.7.4.6). Catalysed by nucleoside-diphosphate kinase: ndk (VT85_07760).
3) New starting compound: GDP <=> dGDP. dGDP + Thioredoxin disulfide + H2O <=> GDP + Thioredoxin (R02019, EC 1.17.4.1). Catalysed by ribonucleoside-diphosphate reductase alpha chain: nrdA, nrdJ; ribonucleoside-diphosphate reductase beta chain: nrdB.
4) dGDP <=> dGTP. ATP + dGDP <=> ADP + dGTP (R01857, EC 2.7.4.6). Catalysed by nucleoside-diphosphate kinase: ndk.
5) New starting compound: CDP <=> dCDP. dCDP + Thioredoxin disulfide + H2O <=> Thioredoxin + CDP (R02024, EC 1.17.4.1). Catalysed by ribonucleoside-diphosphate reductase alpha chain: nrdA, nrdJ; ribonucleoside-diphosphate reductase beta chain: nrdB.
6) dCDP <=> dCTP. ATP + dCDP <=> ADP + dCTP (R02326, EC 2.7.4.6). Catalysed by nucleoside-diphosphate kinase: ndk.
7) New starting compound: UDP <=> dUDP. dUDP + Thioredoxin disulfide + H2O <=> Thioredoxin + UDP (R02018, EC 1.17.4.1). Catalysed by ribonucleoside-diphosphate reductase alpha chain: nrdA, nrdJ; ribonucleoside-diphosphate reductase beta chain: nrdB.
8) dUDP <=> dUTP. ATP + dUDP <=> ADP + dUTP (R02331, EC 2.7.4.6). Catalysed by nucleoside-diphosphate kinase: ndk.

## Gluconeogenesis, oxaloacetate => fructose-6P (module M00003, complete in this genome)
1) Oxaloacetate <=> Phosphoenolpyruvate. ATP + Oxaloacetate <=> ADP + Phosphoenolpyruvate + CO2 (R00341, EC 4.1.1.49). Catalysed by phosphoenolpyruvate carboxykinase (ATP): pckA (VT85_15935).
2) Phosphoenolpyruvate <=> 2-Phospho-D-glycerate. Reaction R00658 (eno_1, eno_2), as in step 9 of module M00001.
3) 2-Phospho-D-glycerate <=> 3-Phospho-D-glycerate. Reaction R01518 (gpmA, pspA_1, VT85_13820), as in step 8 of module M00001.
4) 3-Phospho-D-glycerate <=> 3-Phospho-D-glyceroyl phosphate. Reaction R01512 (pgk_tpi), as in step 7 of module M00001.
5) 3-Phospho-D-glyceroyl phosphate <=> D-Glyceraldehyde 3-phosphate. Reaction R01061 (gap), as in step 6 of module M00001.
6) D-Glyceraldehyde 3-phosphate <=> Glycerone phosphate. Reaction R01015 (tpiA), as in step 5 of module M00001.
7) Glycerone phosphate + D-Glyceraldehyde 3-phosphate <=> D-Fructose 1,6-bisphosphate. Reaction R01068 (fbaB), as in step 4 of module M00001.
8) D-Fructose 1,6-bisphosphate <=> D-Fructose 6-phosphate. D-Fructose 1,6-bisphosphate + H2O <=> D-Fructose 6-phosphate + Orthophosphate (R00762, EC 3.1.3.11). Catalysed by fructose-1,6-bisphosphatase II: glpX (VT85_16865).

## PreQ1 biosynthesis, GTP => 7-Aminomethyl-7-deazaguanine (module M00988, complete in this genome)
1) GTP <=> Formamidopyrimidine nucleoside triphosphate. GTP + H2O <=> Formamidopyrimidine nucleoside triphosphate (R00428, EC 3.5.4.16). Catalysed by GTP cyclohydrolase IA: folE (VT85_08270).
2) Formamidopyrimidine nucleoside triphosphate <=> 2,5-Diaminopyrimidine nucleoside triphosphate. Formamidopyrimidine nucleoside triphosphate + H2O <=> 2,5-Diaminopyrimidine nucleoside triphosphate + Formate (R05046, EC 3.5.4.16). Catalysed by GTP cyclohydrolase IA: folE.
3) 2,5-Diaminopyrimidine nucleoside triphosphate <=> 2,5-Diamino-6-(5'-triphosphoryl-3',4'-trihydroxy-2'-oxopentyl)-amino-4-oxopyrimidine (R05048, EC 3.5.4.16). Catalysed by GTP cyclohydrolase IA: folE.
4) 2,5-Diamino-6-(5'-triphosphoryl-3',4'-trihydroxy-2'-oxopentyl)-amino-4-oxopyrimidine <=> 7,8-Dihydroneopterin 3'-triphosphate. 7,8-Dihydroneopterin 3'-triphosphate + H2O <=> 2,5-Diamino-6-(5'-triphosphoryl-3',4'-trihydroxy-2'-oxopentyl)-amino-4-oxopyrimidine (R04639, EC 3.5.4.16). Catalysed by GTP cyclohydrolase IA: folE.
5) 7,8-Dihydroneopterin 3'-triphosphate <=> 6-Carboxy-5,6,7,8-tetrahydropterin. 7,8-Dihydroneopterin 3'-triphosphate + H2O <=> 6-Carboxy-5,6,7,8-tetrahydropterin + Acetaldehyde + Triphosphate (R09959, EC 4.1.2.50). Catalysed by 6-pyruvoyltetrahydropterin/6-carboxytetrahydropterin synthase: VT85_05480, VT85_13535.
6) 6-Carboxy-5,6,7,8-tetrahydropterin <=> 7-Carboxy-7-carbaguanine. 6-Carboxy-5,6,7,8-tetrahydropterin <=> 7-Carboxy-7-carbaguanine + Ammonia (R10002, EC 4.3.99.3). Catalysed by 7-carboxy-7-deazaguanine synthase: queE (VT85_09500).
7) 7-Carboxy-7-carbaguanine <=> 7-Cyano-7-carbaguanine. 2 ATP + Ammonia + 7-Carboxy-7-carbaguanine <=> 2 AMP + 2 Diphosphate + 7-Cyano-7-carbaguanine (R09978, EC 6.3.4.20). Catalysed by 7-cyano-7-deazaguanine synthase: queC_1 (VT85_08935), queC_2 (VT85_13540).
8) 7-Cyano-7-carbaguanine <=> 7-Aminomethyl-7-carbaguanine. 7-Aminomethyl-7-carbaguanine + 2 NADP+ <=> 7-Cyano-7-carbaguanine + 2 NADPH + 2 H+ (R07605, EC 1.7.1.13). Catalysed by 7-cyano-7-deazaguanine reductase: queF (VT85_21120).

## Shikimate pathway, phosphoenolpyruvate + erythrose-4P => chorismate (module M00022, complete in this genome)
1) Phosphoenolpyruvate + D-Erythrose 4-phosphate <=> 2-Dehydro-3-deoxy-D-arabino-heptonate 7-phosphate. Phosphoenolpyruvate + D-Erythrose 4-phosphate + H2O <=> 2-Dehydro-3-deoxy-D-arabino-heptonate 7-phosphate + Orthophosphate (R01826, EC 2.5.1.54). Catalysed by 3-deoxy-7-phosphoheptulonate synthase: aroF_1 (VT85_03265), aroF_3 (VT85_22980).
2) 2-Dehydro-3-deoxy-D-arabino-heptonate 7-phosphate <=> 3-Dehydroquinate. 2-Dehydro-3-deoxy-D-arabino-heptonate 7-phosphate <=> 3-Dehydroquinate + Orthophosphate (R03083, EC 4.2.3.4). Catalysed by 3-dehydroquinate synthase: aroB (VT85_05070).
3) 3-Dehydroquinate <=> 3-Dehydroshikimate. 3-Dehydroquinate <=> 3-Dehydroshikimate + H2O (R03084, EC 4.2.1.10). Catalysed by 3-dehydroquinate dehydratase / shikimate dehydrogenase: aroE (VT85_17135).
4) 3-Dehydroshikimate <=> Shikimate. Shikimate + NADP+ <=> 3-Dehydroshikimate + NADPH + H+ (R02413, EC 1.1.1.25). Catalysed by 3-dehydroquinate dehydratase / shikimate dehydrogenase: aroE.
5) Shikimate <=> Shikimate 3-phosphate. ATP + Shikimate <=> ADP + Shikimate 3-phosphate (R02412, EC 2.7.1.71). Catalysed by shikimate kinase: aroL (VT85_17130).
6) Shikimate 3-phosphate <=> 5-O-(1-Carboxyvinyl)-3-phosphoshikimate. Phosphoenolpyruvate + Shikimate 3-phosphate <=> Orthophosphate + 5-O-(1-Carboxyvinyl)-3-phosphoshikimate (R03460, EC 2.5.1.19). Catalysed by 3-phosphoshikimate 1-carboxyvinyltransferase: aroA (VT85_20890).
7) 5-O-(1-Carboxyvinyl)-3-phosphoshikimate <=> Chorismate. 5-O-(1-Carboxyvinyl)-3-phosphoshikimate <=> Chorismate + Orthophosphate (R01714, EC 4.2.3.5). Catalysed by chorismate synthase: aroF_2 (VT85_08460).

## Trehalose biosynthesis, D-glucose-1P => trehalose (module M00565, complete in this genome)
1) D-Glucose 1-phosphate <=> ADP-glucose. ATP + D-Glucose 1-phosphate <=> Diphosphate + ADP-glucose (R00948, EC 2.7.7.27). Catalysed by glucose-1-phosphate adenylyltransferase: glgC_1 (VT85_00790), glgC_2 (VT85_16815).
2) ADP-glucose <=> Amylose. ADP-glucose + Amylose <=> ADP + Amylose (R02421, EC 2.4.1.21). Catalysed by starch synthase: glgA_2 (VT85_21080).
3) Amylose <=> Starch (R02110, EC 2.4.1.18). Catalysed by 1,4-alpha-glucan branching enzyme: glgB_1 (VT85_06190), glgB_2 (VT85_25640); 1,4-alpha-glucan branching enzyme: VT85_20100.
4) Starch <=> Maltodextrin. Starch + n H2O <=> (n+1) Maltodextrin (R11261, EC 3.2.1.68). Catalysed by isoamylase: glgX_1 (VT85_07375), glgX_2 (VT85_17870).
5) Maltodextrin <=> 1-alpha-D-[(1->4)-alpha-D-Glucosyl](n-1)-alpha-D-glucopyranoside (R01824, EC 5.4.99.15). Catalysed by (1->4)-alpha-D-glucan 1-alpha-D-glucosylmutase: treY (VT85_07380).
6) 1-alpha-D-[(1->4)-alpha-D-Glucosyl](n-1)-alpha-D-glucopyranoside <=> alpha,alpha-Trehalose. 1-alpha-D-[(1->4)-alpha-D-Glucosyl](n-1)-alpha-D-glucopyranoside + H2O <=> alpha,alpha-Trehalose + Maltodextrin (R11256, EC 3.2.1.141). Catalysed by maltooligosyltrehalose trehalohydrolase: treZ (VT85_07390).

## Ornithine-ammonia cycle (module M00978, complete in this genome)
1) Ammonia <=> L-Glutamine. ATP + L-Glutamate + Ammonia <=> ADP + Orthophosphate + L-Glutamine (R00253, EC 6.3.1.2). Catalysed by glutamine synthetase: glnA_1 (VT85_13800), glnA_2 (VT85_14730).
2) L-Glutamine <=> Carbamoyl phosphate. 2 ATP + L-Glutamine + HCO3- + H2O <=> 2 ADP + Orthophosphate + L-Glutamate + Carbamoyl phosphate (R00575, EC 6.3.5.5). Catalysed by carbamoyl-phosphate synthase large subunit: carB (VT85_00015); carbamoyl-phosphate synthase small subunit: carA (VT85_04765).
3) Carbamoyl phosphate <=> L-Citrulline. Carbamoyl phosphate + L-Ornithine <=> Orthophosphate + L-Citrulline (R01398, EC 2.1.3.3). Catalysed by ornithine carbamoyltransferase: argF (VT85_20280).
4) L-Citrulline <=> N-(L-Arginino)succinate. ATP + L-Citrulline + L-Aspartate <=> AMP + Diphosphate + N-(L-Arginino)succinate (R01954, EC 6.3.4.5). Catalysed by argininosuccinate synthase: argG (VT85_00285).
5) N-(L-Arginino)succinate <=> L-Arginine. N-(L-Arginino)succinate <=> Fumarate + L-Arginine (R01086, EC 4.3.2.1). Catalysed by argininosuccinate lyase: argH (VT85_00405).
6) L-Arginine <=> CO2 + Ammonia. L-Arginine + 2 H2O <=> L-Ornithine + CO2 + 2 Ammonia (R13308, EC 3.5.3.27). Catalysed by arginine dihydrolase: VT85_06760.

## Ornithine biosynthesis, glutamate => ornithine (module M00028, complete in this genome)
1) L-Glutamate <=> N-Acetyl-L-glutamate. Acetyl-CoA + L-Glutamate <=> CoA + N-Acetyl-L-glutamate (R00259, EC 2.3.1.1). Catalysed by amino-acid N-acetyltransferase: argA (VT85_21395); glutamate N-acetyltransferase / amino-acid N-acetyltransferase: argJ (VT85_20305).
2) N-Acetyl-L-glutamate <=> N-Acetyl-L-glutamate 5-phosphate. ATP + N-Acetyl-L-glutamate <=> ADP + N-Acetyl-L-glutamate 5-phosphate (R02649, EC 2.7.2.8). Catalysed by acetylglutamate kinase: argB (VT85_20270).
3) N-Acetyl-L-glutamate 5-phosphate <=> N-Acetyl-L-glutamate 5-semialdehyde. N-Acetyl-L-glutamate 5-semialdehyde + Orthophosphate + NADP+ <=> N-Acetyl-L-glutamate 5-phosphate + NADPH + H+ (R03443, EC 1.2.1.38). Catalysed by N-acetyl-gamma-glutamyl-phosphate reductase: argC (VT85_21170).
4) N-Acetyl-L-glutamate 5-semialdehyde <=> N-Acetylornithine. N-Acetylornithine + 2-Oxoglutarate <=> N-Acetyl-L-glutamate 5-semialdehyde + L-Glutamate (R02283, EC 2.6.1.11). Catalysed by acetylornithine/N-succinyldiaminopimelate aminotransferase: argD (VT85_20275).
5) N-Acetylornithine <=> L-Ornithine. N-Acetylornithine + L-Glutamate <=> L-Ornithine + N-Acetyl-L-glutamate (R02282, EC 2.3.1.35). Catalysed by glutamate N-acetyltransferase / amino-acid N-acetyltransferase: argJ.

## Guanine ribonucleotide biosynthesis, IMP => GDP,GTP (module M00050, complete in this genome)
1) IMP <=> Xanthosine 5'-phosphate. IMP + NAD+ + H2O <=> Xanthosine 5'-phosphate + NADH + H+ (R01130, EC 1.1.1.205). Catalysed by IMP dehydrogenase: guaB_2 (VT85_25160).
2) Xanthosine 5'-phosphate <=> GMP. ATP + Xanthosine 5'-phosphate + Ammonia <=> AMP + Diphosphate + GMP (R01230, EC 6.3.5.2). Catalysed by GMP synthase (glutamine-hydrolysing): guaA (VT85_08905). Alternatively: ATP + Xanthosine 5'-phosphate + L-Glutamine + H2O <=> AMP + Diphosphate + GMP + L-Glutamate (R01231, EC 6.3.5.2). Catalysed by GMP synthase (glutamine-hydrolysing): guaA.
3) GMP <=> GDP. ATP + GMP <=> ADP + GDP (R00332, EC 2.7.4.8). Catalysed by guanylate kinase: gmk (VT85_22960).
4) GDP <=> GTP. ATP + GDP <=> ADP + GTP (R00330, EC 2.7.4.6). Catalysed by nucleoside-diphosphate kinase: ndk.

## Pyrimidine ribonucleotide biosynthesis, UMP => UDP/UTP,CDP/CTP (module M00052, complete in this genome)
1) UMP <=> UDP. ATP + UMP <=> ADP + UDP (R00158, EC 2.7.4.22). Catalysed by uridylate kinase: pyrH (VT85_20345).
2) UDP <=> UTP. ATP + UDP <=> ADP + UTP (R00156, EC 2.7.4.6). Catalysed by nucleoside-diphosphate kinase: ndk.
3) UTP <=> CTP. ATP + UTP + Ammonia <=> ADP + Orthophosphate + CTP (R00571, EC 6.3.4.2). Catalysed by CTP synthase: pyrG (VT85_17185). Alternatively: ATP + UTP + L-Glutamine + H2O <=> ADP + Orthophosphate + CTP + L-Glutamate (R00573, EC 6.3.4.2). Catalysed by CTP synthase: pyrG.
4) CTP <=> CDP. ATP + CDP <=> ADP + CTP (R00570, EC 2.7.4.6). Catalysed by nucleoside-diphosphate kinase: ndk.

## NAD biosynthesis, aspartate => quinolinate => NAD (module M00115, complete in this genome)
1) L-Aspartate <=> Iminoaspartate. L-Aspartate + Oxygen <=> Iminoaspartate + Hydrogen peroxide (R00481, EC 1.4.3.16). Catalysed by L-aspartate oxidase: nadB_1 (VT85_09290).
2) Iminoaspartate <=> Quinolinate. Quinolinate + 2 H2O + Orthophosphate <=> Iminoaspartate + Glycerone phosphate (R04292, EC 2.5.1.72). Catalysed by quinolinate synthase: nadA (VT85_06195).
3) Quinolinate <=> Nicotinate D-ribonucleotide. Nicotinate D-ribonucleotide + Diphosphate + CO2 <=> Quinolinate + 5-Phospho-alpha-D-ribose 1-diphosphate (R03348, EC 2.4.2.19). Catalysed by nicotinate-nucleotide pyrophosphorylase (carboxylating): nadC (VT85_24480).
4) Nicotinate D-ribonucleotide <=> Deamino-NAD+. ATP + Nicotinate D-ribonucleotide <=> Diphosphate + Deamino-NAD+ (R03005, EC 2.7.7.18). Catalysed by nicotinate-nucleotide adenylyltransferase: nadD (VT85_00695).
5) Deamino-NAD+ <=> NAD+. ATP + Deamino-NAD+ + L-Glutamine + H2O <=> AMP + Diphosphate + NAD+ + L-Glutamate (R00257, EC 6.3.5.1). Catalysed by NAD+ synthase (glutamine-hydrolysing): nadE (VT85_24695).

## Pantothenate biosynthesis, valine/L-aspartate => pantothenate (module M00119, complete in this genome)
1) L-Valine <=> 3-Methyl-2-oxobutanoic acid. Reaction R01214 (ilvE_1, ilvE_2), as in step 5 of module M00019.
2) 3-Methyl-2-oxobutanoic acid <=> 2-Dehydropantoate. 5,10-Methylenetetrahydrofolate + 3-Methyl-2-oxobutanoic acid + H2O <=> Tetrahydrofolate + 2-Dehydropantoate (R01226, EC 2.1.2.11). Catalysed by 3-methyl-2-oxobutanoate hydroxymethyltransferase: panB (VT85_19875).
3) 2-Dehydropantoate <=> (R)-Pantoate. (R)-Pantoate + NADP+ <=> 2-Dehydropantoate + NADPH + H+ (R02472, EC 1.1.1.169). Catalysed by 2-dehydropantoate 2-reductase: VT85_09000.
4) New starting compound: L-Aspartate <=> beta-Alanine. L-Aspartate <=> beta-Alanine + CO2 (R00489, EC 4.1.1.11). Catalysed by aspartate 1-decarboxylase: panD (VT85_16515).
5) (R)-Pantoate + beta-Alanine <=> Pantothenate. ATP + (R)-Pantoate + beta-Alanine <=> AMP + Diphosphate + Pantothenate (R02473, EC 6.3.2.1). Catalysed by pantoate--beta-alanine ligase: panC (VT85_16510).

## Molybdenum cofactor biosynthesis, GTP => molybdenum cofactor (module M00880, complete in this genome)
1) GTP <=> (8S)-3',8-Cyclo-7,8-dihydroguanosine 5'-triphosphate. GTP + S-Adenosyl-L-methionine + Reduced acceptor <=> (8S)-3',8-Cyclo-7,8-dihydroguanosine 5'-triphosphate + 5'-Deoxyadenosine + L-Methionine + Acceptor (R09394, EC 4.1.99.22). Catalysed by GTP 3',8-cyclase: moaA (VT85_19050).
2) (8S)-3',8-Cyclo-7,8-dihydroguanosine 5'-triphosphate <=> Precursor Z. (8S)-3',8-Cyclo-7,8-dihydroguanosine 5'-triphosphate + H2O <=> Precursor Z + Diphosphate (R11372, EC 4.6.1.17). Catalysed by cyclic pyranopterin monophosphate synthase: moaC1 (VT85_07435).
3) Precursor Z <=> Molybdopterin. Precursor Z + 2 Thiocarboxy-[sulfur-carrier protein] <=> Molybdopterin + 2 Sulfur-carrier protein (R09395, EC 2.8.1.12). Catalysed by molybdopterin synthase catalytic subunit: moaE (VT85_19055).
4) Molybdopterin <=> Adenylated molybdopterin. ATP + Molybdopterin <=> Diphosphate + Adenylated molybdopterin (R09726, EC 2.7.7.75). Catalysed by molybdopterin adenylyltransferase: moaB (VT85_07550).
5) Adenylated molybdopterin <=> Molybdoenzyme molybdenum cofactor. Adenylated molybdopterin + Molybdate <=> Molybdoenzyme molybdenum cofactor + AMP + H2O (R09735, EC 2.10.1.1). Catalysed by molybdopterin molybdotransferase: moeA (VT85_21055).

## GDP-D-Rha4N biosynthesis, Fru-6P => GDP-D-Rha4N (module M01006, complete in this genome)
1) D-Fructose 6-phosphate <=> D-Mannose 6-phosphate. D-Mannose 6-phosphate <=> D-Fructose 6-phosphate (R00772, EC 5.3.1.8). Catalysed by mannose-6-phosphate isomerase: yvyI (VT85_13835).
2) D-Mannose 6-phosphate <=> D-Mannose 1-phosphate (R01818, EC 5.4.2.8). Catalysed by phosphomannomutase: glmM (VT85_07460).
3) D-Mannose 1-phosphate <=> GDP-mannose. GTP + D-Mannose 1-phosphate <=> Diphosphate + GDP-mannose (R00885, EC 2.7.7.13). Catalysed by mannose-1-phosphate guanylyltransferase: algA (VT85_21980).
4) GDP-mannose <=> GDP-4-dehydro-6-deoxy-D-mannose. GDP-mannose <=> GDP-4-dehydro-6-deoxy-D-mannose + H2O (R00888, EC 4.2.1.47). Catalysed by GDPmannose 4,6-dehydratase: gmd (VT85_00065).
5) GDP-4-dehydro-6-deoxy-D-mannose <=> GDP-4-amino-4,6-dideoxy-alpha-D-mannose. GDP-4-amino-4,6-dideoxy-alpha-D-mannose + 2-Oxoglutarate <=> GDP-4-dehydro-6-deoxy-D-mannose + L-Glutamate (R10460, EC 2.6.1.102). Catalysed by perosamine synthetase: arnB (VT85_09880).

## Adenine ribonucleotide biosynthesis, IMP => ADP,ATP (module M00049, complete in this genome)
1) IMP <=> N6-(1,2-Dicarboxyethyl)-AMP. GTP + IMP + L-Aspartate <=> GDP + Orthophosphate + N6-(1,2-Dicarboxyethyl)-AMP (R01135, EC 6.3.4.4). Catalysed by adenylosuccinate synthase: purA (VT85_04760).
2) N6-(1,2-Dicarboxyethyl)-AMP <=> AMP. N6-(1,2-Dicarboxyethyl)-AMP <=> Fumarate + AMP (R01083, EC 4.3.2.2). Catalysed by adenylosuccinate lyase: purB.
3) AMP <=> ADP. ATP + AMP <=> 2 ADP (R00127, EC 2.7.4.3). Catalysed by adenylate kinase: adk_1 (VT85_12870), adk_2 (VT85_15155).
4) ADP <=> ATP. ATP + NDP <=> ADP + Nucleoside triphosphate (R00331, EC 2.7.4.6). Catalysed by nucleoside-diphosphate kinase: ndk.

## CMP-KDO biosynthesis, ribulose-5P => CMP-KDO (module M00063, complete in this genome)
1) D-Ribulose 5-phosphate <=> D-Arabinose 5-phosphate. D-Arabinose 5-phosphate <=> D-Ribulose 5-phosphate (R01530, EC 5.3.1.13). Catalysed by arabinose-5-phosphate isomerase: kdsD (VT85_00920).
2) D-Arabinose 5-phosphate <=> 3-Deoxy-D-manno-octulosonate 8-phosphate. 3-Deoxy-D-manno-octulosonate 8-phosphate + Orthophosphate <=> Phosphoenolpyruvate + D-Arabinose 5-phosphate + H2O (R03254, EC 2.5.1.55). Catalysed by 2-dehydro-3-deoxyphosphooctonate aldolase (KDO 8-P synthase): kdsA (VT85_11735).
3) 3-Deoxy-D-manno-octulosonate 8-phosphate <=> 3-Deoxy-D-manno-octulosonate. 3-Deoxy-D-manno-octulosonate 8-phosphate + H2O <=> 3-Deoxy-D-manno-octulosonate + Orthophosphate (R03350, EC 3.1.3.45). Catalysed by 3-deoxy-D-manno-octulosonate 8-phosphate phosphatase (KDO 8-P phosphatase): kdsC (VT85_00915).
4) 3-Deoxy-D-manno-octulosonate <=> CMP-3-deoxy-D-manno-octulosonate. CTP + 3-Deoxy-D-manno-octulosonate <=> Diphosphate + CMP-3-deoxy-D-manno-octulosonate (R03351, EC 2.7.7.38). Catalysed by 3-deoxy-manno-octulosonate cytidylyltransferase (CMP-KDO synthetase): kdsB (VT85_06075).

## C1-unit interconversion, prokaryotes (module M00140, complete in this genome)
1) Tetrahydrofolate <=> 5,10-Methylenetetrahydrofolate. 5,10-Methylenetetrahydrofolate + Glycine + H2O <=> Tetrahydrofolate + L-Serine (R00945, EC 2.1.2.1). Catalysed by glycine hydroxymethyltransferase: glyA (VT85_21275).
2) 5,10-Methylenetetrahydrofolate <=> 5,10-Methenyltetrahydrofolate. 5,10-Methylenetetrahydrofolate + NADP+ <=> 5,10-Methenyltetrahydrofolate + NADPH (R01220, EC 1.5.1.5). Catalysed by methylenetetrahydrofolate/methylenetetrahydromethanopterin dehydrogenase (NADP+): mtdA (VT85_19965); methylenetetrahydrofolate dehydrogenase (NADP+) / methenyltetrahydrofolate cyclohydrolase: folD (VT85_20660).
3) 5,10-Methenyltetrahydrofolate <=> 10-Formyltetrahydrofolate. 5,10-Methenyltetrahydrofolate + H2O <=> 10-Formyltetrahydrofolate + H+ (R01655, EC 3.5.4.9). Catalysed by methylenetetrahydrofolate dehydrogenase (NADP+) / methenyltetrahydrofolate cyclohydrolase: folD.
4) 10-Formyltetrahydrofolate <=> Tetrahydrofolate. Tetrahydrofolate + Formate + ATP <=> ADP + Orthophosphate + 10-Formyltetrahydrofolate (R00943, EC 6.3.4.3). Catalysed by formate--tetrahydrofolate ligase: fhs (VT85_16030).

## Coenzyme A biosynthesis, pantothenate => CoA (module M00120, complete in this genome)
1) Pantothenate <=> D-4'-Phosphopantothenate. ATP + Pantothenate <=> ADP + D-4'-Phosphopantothenate (R03018, EC 2.7.1.33). Catalysed by type III pantothenate kinase: coaX (VT85_08920).
2) D-4'-Phosphopantothenate <=> (R)-4'-Phosphopantothenoyl-L-cysteine. CTP + D-4'-Phosphopantothenate + L-Cysteine <=> CMP + Diphosphate + (R)-4'-Phosphopantothenoyl-L-cysteine (R04231, EC 6.3.2.5). Catalysed by phosphopantothenate---cysteine ligase (CTP): VT85_11350.
3) (R)-4'-Phosphopantothenoyl-L-cysteine <=> Pantetheine 4'-phosphate. (R)-4'-Phosphopantothenoyl-L-cysteine <=> Pantetheine 4'-phosphate + CO2 (R03269, EC 4.1.1.36). Catalysed by phosphopantothenoylcysteine decarboxylase: coaBC (VT85_14685).
4) Pantetheine 4'-phosphate <=> Dephospho-CoA. ATP + Pantetheine 4'-phosphate <=> Diphosphate + Dephospho-CoA (R03035, EC 2.7.7.3). Catalysed by pantetheine-phosphate adenylyltransferase: coaD (VT85_05100).
5) Dephospho-CoA <=> CoA. ATP + Dephospho-CoA <=> ADP + CoA (R00130, EC 2.7.1.24). Catalysed by dephospho-CoA kinase: coaE (VT85_17905).

## Assimilatory sulfate reduction, sulfate => H2S (module M00176, complete in this genome)
1) Sulfate <=> Adenylyl sulfate. ATP + Sulfate <=> Diphosphate + Adenylyl sulfate (R00529, EC 2.7.7.4). Catalysed by bifunctional enzyme CysN/CysC: cysNC (VT85_20360); sulfate adenylyltransferase subunit 2: cysD (VT85_20365); sulfate adenylyltransferase: sat_cysC (VT85_19730).
2) Adenylyl sulfate <=> 3'-Phosphoadenylyl sulfate. ATP + Adenylyl sulfate <=> ADP + 3'-Phosphoadenylyl sulfate (R00509, EC 2.7.1.25). Catalysed by bifunctional enzyme CysN/CysC: cysNC.
3) 3'-Phosphoadenylyl sulfate <=> Sulfite. Thioredoxin + 3'-Phosphoadenylyl sulfate <=> Thioredoxin disulfide + Sulfite + Adenosine 3',5'-bisphosphate (R02021, EC 1.8.4.8). Catalysed by phosphoadenosine phosphosulfate reductase: cysH_1 (VT85_19720), cysH_2 (VT85_26575).
4) Sulfite <=> Hydrogen sulfide. Hydrogen sulfide + 6 Oxidized ferredoxin + 3 H2O <=> Sulfite + 6 Reduced ferredoxin + 6 H+ (R00859, EC 1.8.7.1). Catalysed by sulfite reductase (ferredoxin): sir_1 (VT85_14480), sir_2 (VT85_26570).

## Glycine cleavage system (module M00621, complete in this genome)
1) Glycine + Lipoylprotein <=> [Protein]-S8-aminomethyldihydrolipoyllysine + CO2 (R03425, EC 1.4.4.2). Catalysed by glycine cleavage system P protein (glycine dehydrogenase) subunit 1: gcvPA (VT85_18395); glycine cleavage system P protein (glycine dehydrogenase) subunit 2: gcvPB (VT85_18400).
2) [Protein]-S8-aminomethyldihydrolipoyllysine + Tetrahydrofolate <=> Dihydrolipoylprotein + 5,10-Methylenetetrahydrofolate + Ammonia (R04125, EC 2.1.2.10). Catalysed by glycine cleavage system T protein (aminomethyltransferase): gcvT_2 (VT85_18385).
3) Dihydrolipoylprotein <=> Lipoylprotein. Dihydrolipoylprotein + NAD+ <=> Lipoylprotein + NADH + H+ (R03815, EC 1.8.1.4). Catalysed by dihydrolipoyl dehydrogenase: lpd, lpd3.
4) From the substrate of step 2: Glycine + Tetrahydrofolate <=> Ammonia + 5,10-Methylenetetrahydrofolate. Glycine + Tetrahydrofolate + NAD+ <=> 5,10-Methylenetetrahydrofolate + Ammonia + CO2 + NADH + H+ (R01221, EC 1.4.1.27). Catalysed by glycine cleavage system P protein (glycine dehydrogenase) subunit 1: gcvPA; glycine cleavage system P protein (glycine dehydrogenase) subunit 2: gcvPB; dihydrolipoyl dehydrogenase: lpd, lpd3; glycine cleavage system T protein (aminomethyltransferase): gcvT_2; glycine cleavage system H protein: gcvH (VT85_18390).

## Galactose degradation, Leloir pathway, galactose => alpha-D-glucose-1P (module M00632, complete in this genome)
1) D-Galactose <=> alpha-D-Galactose (R10619, EC 5.1.3.3). Catalysed by aldose 1-epimerase: mro (VT85_06555), galM (VT85_24555).
2) alpha-D-Galactose <=> alpha-D-Galactose 1-phosphate. ATP + alpha-D-Galactose <=> ADP + alpha-D-Galactose 1-phosphate (R01092, EC 2.7.1.6). Catalysed by galactokinase: galK (VT85_03040).
3) alpha-D-Galactose 1-phosphate + UDP-glucose <=> UDP-alpha-D-galactose + D-Glucose 1-phosphate. UDP-glucose + alpha-D-Galactose 1-phosphate <=> D-Glucose 1-phosphate + UDP-alpha-D-galactose (R00955, EC 2.7.7.12). Catalysed by UDPglucose--hexose-1-phosphate uridylyltransferase: galT (VT85_21090).
4) UDP-alpha-D-galactose <=> UDP-glucose. UDP-glucose <=> UDP-alpha-D-galactose (R00291, EC 5.1.3.2). Catalysed by UDP-glucose 4-epimerase: galE_2 (VT85_07020), VT85_08585, arnA (VT85_17670), galE_3 (VT85_20505).

## Leucine biosynthesis, 2-oxoisovalerate => 2-oxoisocaproate (module M00432, complete in this genome)
1) 3-Methyl-2-oxobutanoic acid + Acetyl-CoA <=> alpha-Isopropylmalate. alpha-Isopropylmalate + CoA <=> Acetyl-CoA + 3-Methyl-2-oxobutanoic acid + H2O (R01213, EC 2.3.3.13). Catalysed by 2-isopropylmalate synthase: leuA_1 (VT85_08555), leuA_2 (VT85_13440).
2) alpha-Isopropylmalate => (2R,3S)-3-Isopropylmalate. alpha-Isopropylmalate <=> 2-Isopropylmaleate + H2O (R03968, EC 4.2.1.33). Catalysed by 3-isopropylmalate/(R)-2-methylmalate dehydratase large subunit: leuC (VT85_19700); 3-isopropylmalate/(R)-2-methylmalate dehydratase small subunit: leuD1 (VT85_19705). Then: (2R,3S)-3-Isopropylmalate <=> 2-Isopropylmaleate + H2O (R04001, EC 4.2.1.33). Catalysed by 3-isopropylmalate/(R)-2-methylmalate dehydratase large subunit: leuC; 3-isopropylmalate/(R)-2-methylmalate dehydratase small subunit: leuD1.
3) (2R,3S)-3-Isopropylmalate <=> 4-Methyl-2-oxopentanoate. (2R,3S)-3-Isopropylmalate + NAD+ <=> (2S)-2-Isopropyl-3-oxosuccinate + NADH + H+ (R04426, EC 1.1.1.85). Catalysed by 3-isopropylmalate dehydrogenase: leuB (VT85_21450). Then: 4-Methyl-2-oxopentanoate + CO2 <=> (2S)-2-Isopropyl-3-oxosuccinate (R01652). Non-enzymatic.

## Pyruvate oxidation, pyruvate => acetyl-CoA (module M00307, complete in this genome)
1) Pyruvate + Thiamin diphosphate => 2-(alpha-Hydroxyethyl)thiamine diphosphate. Pyruvate + Thiamin diphosphate <=> 2-(alpha-Hydroxyethyl)thiamine diphosphate + CO2 (R00014, EC 1.2.4.1, 2.2.1.6). Catalysed by pyruvate dehydrogenase E1 component subunit alpha: acoA (VT85_21005); pyruvate dehydrogenase E1 component subunit beta: bfmBAB (VT85_21000); acetolactate synthase I/II/III large subunit: ilvX, ilvB_1, ilvB_2; acetolactate synthase I/III small subunit: ilvH.
2) 2-(alpha-Hydroxyethyl)thiamine diphosphate + Enzyme N6-(lipoyl)lysine <=> [Dihydrolipoyllysine-residue acetyltransferase] S-acetyldihydrolipoyllysine + Thiamin diphosphate (R03270, EC 1.2.4.1). Catalysed by pyruvate dehydrogenase E1 component subunit alpha: acoA; pyruvate dehydrogenase E1 component subunit beta: bfmBAB.
3) [Dihydrolipoyllysine-residue acetyltransferase] S-acetyldihydrolipoyllysine => Acetyl-CoA + Enzyme N6-(dihydrolipoyl)lysine. Acetyl-CoA + Enzyme N6-(dihydrolipoyl)lysine <=> CoA + [Dihydrolipoyllysine-residue acetyltransferase] S-acetyldihydrolipoyllysine (R02569, EC 2.3.1.12). Catalysed by pyruvate dehydrogenase E2 component (dihydrolipoyllysine-residue acetyltransferase): pdhC (VT85_20995).
* Alternative to steps 1-3: Pyruvate <=> Acetyl-CoA. Pyruvate + CoA + NAD+ <=> Acetyl-CoA + CO2 + NADH + H+ (R00209, EC 1.2.1.104). Catalysed by pyruvate dehydrogenase E1 component subunit alpha: acoA; pyruvate dehydrogenase E1 component subunit beta: bfmBAB; dihydrolipoyl dehydrogenase: lpd, lpd3; pyruvate dehydrogenase E2 component (dihydrolipoyllysine-residue acetyltransferase): pdhC. Alternatively: 2 Reduced ferredoxin + Acetyl-CoA + CO2 + 2 H+ <=> 2 Oxidized ferredoxin + Pyruvate + CoA (R01196, EC 1.2.7.1). Catalysed by pyruvate-ferredoxin/flavodoxin oxidoreductase: nifJ (VT85_05265). Alternatively: Pyruvate + CoA + Oxidized flavodoxin <=> Acetyl-CoA + CO2 + Reduced flavodoxin (R10866, EC 1.2.8.1). Catalysed by pyruvate-ferredoxin/flavodoxin oxidoreductase: nifJ.
4) Enzyme N6-(dihydrolipoyl)lysine <=> Enzyme N6-(lipoyl)lysine. Reaction R07618 (lpd, lpd3), as in step 6 of module M00009.

## dTDP-L-Rha biosynthesis, Glc-1P => dTDP-L-Rha (module M00793, complete in this genome)
1) D-Glucose 1-phosphate <=> dTDP-glucose. dTTP + D-Glucose 1-phosphate <=> Diphosphate + dTDP-glucose (R02328, EC 2.7.7.24). Catalysed by glucose-1-phosphate thymidylyltransferase: rmlA (VT85_25715).
2) dTDP-glucose <=> dTDP-4-oxo-6-deoxy-D-glucose. dTDP-glucose <=> dTDP-4-oxo-6-deoxy-D-glucose + H2O (R06513, EC 4.2.1.46). Catalysed by dTDP-glucose 4,6-dehydratase: rfbB_1 (VT85_14750), rfbB_2 (VT85_25315).
